AGORA2 Helicobacter pylori HLJHP256: Cholesterol metabolism
Organism: Helicobacter pylori HLJHP256
4 reactions and 3 genes.
Reactions are grouped by the subsystem they have in other AGORA2 strains.

- Dimethylallyl diphosphate + Isopentenyl diphosphate -> Geranyl diphosphate + Diphosphate in the cytoplasm. Dimethylallyltranstransferase (EC 2.5.1.1), encoded by unknown genes and B441_RS0106815. Rhea 22411; KEGG R01658; MetaNetX MNXR97512.
- Geranyl diphosphate + Isopentenyl diphosphate -> Farnesyl diphosphate + Diphosphate in the cytoplasm. Geranyltranstransferase (EC 2.5.1.10), encoded by unknown genes and B441_RS0106815 and unknown gene) or B441_RS0106815. Rhea 19364; KEGG R02003; MetaNetX MNXR99634.
- Farnesyl diphosphate + Isopentenyl diphosphate -> Diphosphate + trans,trans,cis-Geranylgeranyl diphosphate in the cytoplasm. Farnesyltranstransferase (Trans, Trans, Cis-Geranylgeranyl Diphosphate-Generating) (EC 2.5.1.-), encoded by B441_RS0105465. MetaNetX MNXR99666.
- H+ + NADH + O2 + squalene -> (S)-2,3-epoxysqualene + H2O + NAD+ in the cytoplasm. Squalene epoxidase (nad[c]), encoded by WP_017281990.1. MetaNetX MNXR4898.